Pentose phosphate pathway in Enterococcus faecium 9730219 1
Subsystem of AGORA2 Enterococcus faecium 9730219 1, a genome-scale metabolic model of Enterococcus faecium 9730219 1, version 2.01. It holds 24 reactions and 22 genes.

1. Deoxyribokinase (DRBK), EC 2.7.1.15
   ATP + 2-deoxy-D-ribose → 2-deoxy-D-ribose 5-phosphate(2-) + ADP + H+  (cytosol)
   Genes: SG7_RS05190

2. 2-Deoxy-D-ribose-5-phosphate acetaldehyde-lyase (DRPAr), EC 4.1.2.4
   2-deoxy-D-ribose 5-phosphate(2-) ⇌ Acetaldehyde + Glyceraldehyde 3-phosphate  (cytosol)
   Genes: SG7_RS03445

3. Transaldolase (TALA), EC 2.2.1.2
   Glyceraldehyde 3-phosphate + Sedoheptulose 7-phosphate ⇌ D-Erythrose 4-phosphate + D-Fructose 6-phosphate  (cytosol)
   Genes: 1157429.3.678_41.peg

4. Sedoheptulose 1,7-bisphosphate D-glyceraldehyde-3-phosphate-lyase (FBA3), EC 4.1.2.13
   Sedoheptulose 1,7-bisphosphate ⇌ Dihydroxyacetone phosphate + D-Erythrose 4-phosphate  (cytosol)
   Genes: SG7_RS04800 or SG7_RS12720

5. Transketolase (TKT2), EC 2.2.1.1
   D-Erythrose 4-phosphate + D-xylulose 5-phosphate(2-) ⇌ D-Fructose 6-phosphate + Glyceraldehyde 3-phosphate  (cytosol)
   Genes: 1157429.3.880_42.peg

6. Transketolase (TKT1), EC 2.2.1.1
   alpha-D-Ribose 5-phosphate + D-xylulose 5-phosphate(2-) ⇌ Glyceraldehyde 3-phosphate + Sedoheptulose 7-phosphate  (cytosol)
   Genes: 1157429.3.880_42.peg

7. ATPSedoheptulose 7-phosphate 1-phosphotransferase (PFK_3), EC 2.7.1.11
   ATP + Sedoheptulose 7-phosphate → ADP + H+ + Sedoheptulose 1,7-bisphosphate  (cytosol)
   Genes: SG7_RS11630

8. 2-Deoxy-D-Ribose 1-Phosphate 1, 5-Phosphomutase Ec:5.4.2.7 (r0570)
   2-Deoxy-D-ribose 1-phosphate ⇌ 2-deoxy-D-ribose 5-phosphate(2-)  (cytosol)
   Genes: SG7_RS03475

9. beta-D-Glucose-6-phosphateNADP+ 1-oxoreductase (G6PBDH), EC 1.1.1.49
   beta-D-glucose 6-phosphate + NADP+ ⇌ 6-phospho-D-glucono-1,5-lactone + H+ + NADPH  (cytosol)
   Genes: 1157429.3.2227_46.peg

10. 6-Phosphogluconolactonase (PGL), EC 3.1.1.31
   6-phospho-D-glucono-1,5-lactone + H2O → 6-Phospho-D-gluconate + H+  (cytosol)
   Genes: 1157429.3.1723_32.peg

11. Phosphogluconate Dehydrogenase (GND), EC 1.1.1.351, 1.1.1.44
   6-Phospho-D-gluconate + NADP+ → CO2 + NADPH + D-ribulose 5-phosphate(2-)  (cytosol)
   Genes: 1157429.3.2091_18.peg or 1157429.3.689_18.peg

12. Ribulose 5-Phosphate 3-Epimerase (RPE), EC 5.1.3.1
   D-ribulose 5-phosphate(2-) ⇌ D-xylulose 5-phosphate(2-)  (cytosol)
   Genes: SG7_RS13410

13. D-Xylulose 5-phosphate D-glyceraldehyde-3-phosphate-lyase (XU5PG3PL), EC 4.1.2.22
   phosphate + D-xylulose 5-phosphate(2-) → Acetyl phosphate + Glyceraldehyde 3-phosphate + H2O  (cytosol)
   Genes: SG7_RS05635

14. Ribose-5-Phosphate Isomerase (RPI), EC 5.3.1.6
   alpha-D-Ribose 5-phosphate ⇌ D-ribulose 5-phosphate(2-)  (cytosol)
   Genes: 1157429.3.60_39.peg

15. glucose 6-phosphate dehydrogenase (G6PDH2)
   D-Glucose 6-phosphate + NADP+ → 6-phospho-D-glucono-1,5-lactone + H+ + NADPH  (cytosol)
   Genes: 1157429.3.2227_46.peg

16. gluconokinase (GNK), EC 2.7.1.12
   ATP + D-gluconate → 6-Phospho-D-gluconate + ADP + H+  (cytosol)
   Genes: SG7_RS13825

17. beta-D-Glucose:NAD+ 1-oxoreductase (GNOX), EC 1.1.1.47
   beta D-glucose + NAD+ ⇌ Gluconolactone + H+ + NADH  (cytosol)
   Genes: 1157429.3.521_16.peg or 1157429.3.708_16.peg

18. beta-D-Glucose:NADP+ 1-oxoreductase (GNOXy), EC 1.1.1.47
   beta D-glucose + NADP+ ⇌ Gluconolactone + H+ + NADPH  (cytosol)
   Genes: 1157429.3.521_16.peg or 1157429.3.708_16.peg

19. Phosphopentomutase (PPM), EC 5.4.2.-, 5.4.2.2, 5.4.2.7
   alpha-D-Ribose 1-phosphate ⇌ alpha-D-Ribose 5-phosphate  (cytosol)
   Genes: SG7_RS03475

20. Phosphoribosylpyrophosphate Synthetase (PRPPS), EC 2.7.6.1
   ATP + alpha-D-Ribose 5-phosphate ⇌ AMP + H+ + 5-Phospho-alpha-D-ribose 1-diphosphate  (cytosol)
   Genes: SG7_RS13490 or SG7_RS10410

21. Ribokinase (RBK), EC 2.7.1.15
   ATP + D-ribose → ADP + H+ + alpha-D-Ribose 5-phosphate  (cytosol)
   Genes: SG7_RS05190

22. D-Ribulokinase (RBK_D), EC 2.7.1.47
   ATP + D-ribulose → ADP + H+ + D-ribulose 5-phosphate(2-)  (cytosol)
   Genes: SG7_RS14690

23. L-ribulokinase (L-ribulose) (RBK_L1), EC 2.7.1.16
   ATP + L-Ribulose → ADP + H+ + L-Ribulose 5-phosphate  (cytosol)
   Genes: SG7_RS14690

24. Xylulokinase (XYLK), EC 2.7.1.17
   ATP + D-xylulose → ADP + H+ + D-xylulose 5-phosphate(2-)  (cytosol)
   Genes: SG7_RS13740